. (ModelSEED/MicrobiomeNotebooks): Alanine, aspartate and glutamate metabolism
Organism: Alistipes senegalensis JC50
14 reactions and 25 genes.
The model file names no subsystems; reactions are grouped by the subsystem or pathway that their identifiers have in BiGG, VMH, KEGG or MetaCyc, so a group may be only a fragment of its pathway.

- H2O + 2 ATP + CO2 + NH3 -> 2 ADP + Phosphate + 3 H+ + Carbamoylphosphate in the cytosol. Carbon-dioxide:ammonia ligase (ADP-forming,carbamate-phosphorylating) (EC 6.3.4.16, 6.3.4.16-), encoded by DBJPFP_11470.
- H2O + NAD + L-Alanine <-> NADH + NH3 + Pyruvate + H+ in the cytosol. L-Alanine:NAD+ oxidoreductase (deaminating) (EC 1.4.1.1), encoded by DBJPFP_00300.
- H2O + O2 + L-Aspartate -> NH3 + H2O2 + Oxaloacetate in the cytosol. L-Aspartic acid:oxygen oxidoreductase (deaminating) (EC 1.4.3.16, 1.4.3.2), encoded by DBJPFP_08965.
- 2-Oxoglutarate + L-Aspartate <-> L-Glutamate + Oxaloacetate in the cytosol. L-Aspartate:2-oxoglutarate aminotransferase (EC 2.6.1.1), encoded by DBJPFP_03635 or DBJPFP_09795 or DBJPFP_12985 or DBJPFP_14690 or DBJPFP_14690.
- L-Glutamine + D-fructose-6-phosphate <-> L-Glutamate + D-Glucosamine phosphate in the cytosol. L-glutamine:D-fructose-6-phosphate isomerase (deaminating) (EC 2.6.1.16), encoded by DBJPFP_14785.
- ATP + NH3 + L-Glutamate -> ADP + Phosphate + L-Glutamine + H+ in the cytosol. L-Glutamate:ammonia ligase (ADP-forming) (EC 6.3.1.2), encoded by DBJPFP_02260 or DBJPFP_02260.
- H2O + L-Glutamine -> NH3 + L-Glutamate in the cytosol. L-Glutamine amidohydrolase (EC 3.5.1.2, 3.5.1.38, 6.3.5.4), encoded by (DBJPFP_03195 or DBJPFP_11270) and DBJPFP_02580 and (DBJPFP_00185 or DBJPFP_13565) and DBJPFP_02585.
- H2O + NADP + L-Glutamate <-> NADPH + NH3 + 2-Oxoglutarate + H+ in the cytosol. L-Glutamate:NADP+ oxidoreductase (deaminating) (EC 1.4.1.3, 1.4.1.4), encoded by DBJPFP_03205 or DBJPFP_04240 or DBJPFP_02250 or DBJPFP_09835 or DBJPFP_13230.
- NADP + 2 L-Glutamate <-> NADPH + 2-Oxoglutarate + L-Glutamine + H+ in the cytosol. L-Glutamate:NADP+ oxidoreductase (transaminating) (EC 1.4.1.13), encoded by DBJPFP_02250 or DBJPFP_09835 or DBJPFP_13230.
- L-Glutamate + H+ -> CO2 + GABA in the cytosol. L-glutamate 1-carboxy-lyase (4-aminobutanoate-forming) (EC 4.1.1.15), encoded by DBJPFP_13970.
- L-Argininosuccinate <-> L-Arginine + Fumarate in the cytosol. 2-(Nomega-L-arginino)succinate arginine-lyase (fumarate-forming) (EC 4.3.2.1), encoded by DBJPFP_05815.
- ATP + NH3 + L-Aspartate -> PPi + AMP + 2 H+ + L-Asparagine in the cytosol. L-Aspartate:ammonia ligase (AMP-forming) (EC 6.3.1.1, 6.3.5.4), encoded by DBJPFP_10625.
- H2O + L-Asparagine -> NH3 + L-Aspartate in the cytosol. L-Asparagine amidohydrolase (EC 3.5.1.1, 3.5.1.38), encoded by DBJPFP_06440.
- ATP + L-Aspartate + Citrulline -> PPi + AMP + 2 H+ + L-Argininosuccinate in the cytosol. L-Citrulline:L-aspartate ligase (AMP-forming) (EC 6.3.4.5), encoded by DBJPFP_05785.

Genes: DBJPFP_08965, DBJPFP_05815, DBJPFP_10625, DBJPFP_14785, DBJPFP_02260, DBJPFP_11470, DBJPFP_03195, DBJPFP_11270, DBJPFP_02580, DBJPFP_00185, DBJPFP_13565, DBJPFP_02585, DBJPFP_03205, DBJPFP_04240, DBJPFP_02250, DBJPFP_09835, DBJPFP_13230, DBJPFP_00300, DBJPFP_03635, DBJPFP_09795, DBJPFP_12985, DBJPFP_14690, DBJPFP_13970, DBJPFP_05785, DBJPFP_06440